AGORA2 Staphylococcus aureus subsp aureus CIGC348: Reactions with no subsystem
Organism: Staphylococcus aureus subsp aureus CIGC348
13 reactions and 19 genes.

1. ATP synthase (four protons for one ATP) (ATPS4), EC 3.6.3.14
   ADP [cytosol] + 4 H+ [extracellular space] + phosphate [cytosol] => ATP [cytosol] + H2O [cytosol] + 3 H+ [cytosol]
   Genes: DH48_RS17685 and DH48_RS17690 and unknown genes and DH48_RS17680 and unknown genes and DH48_RS17670 and DH48_RS17675

2. cytochrome oxidase bd (ubiquinol-8: 2 protons) (CYTBD), EC 1.10.3.14
   2 H+ [cytosol] + 0.5 O2 [cytosol] + Ubiquinol-8 [cytosol] => H2O [cytosol] + 2 H+ [extracellular space] + Ubiquinone-8 [cytosol]
   Genes: 931458.3.1685.peg or 931458.3.1686.peg

3. hydrogenase (ubiquinone-8: 2 protons) (HYD1), EC 1.12.99.6
   Hydrogen [cytosol] + 2 H+ [cytosol] + Ubiquinone-8 [cytosol] => 2 H+ [extracellular space] + Ubiquinol-8 [cytosol]
   Genes: unknown genes and DH48_RS12720 and unknown genes

4. NADH dehydrogenase (ubiquinone-8 ) (NADH5), EC 1.6.5.3
   H+ + NADH + Ubiquinone-8 => NAD+ + Ubiquinol-8  (cytosol)
   Genes: (DH48_RS12015 or DH48_RS12030) or DH48_RS09420

5. Nitrate reductase (Ubiquinol-8) (NO3R1), EC 1.7.99.4
   2 H+ [cytosol] + Nitrate [cytosol] + Ubiquinol-8 [cytosol] => H2O [cytosol] + 2 H+ [extracellular space] + Nitrite [cytosol] + Ubiquinone-8 [cytosol]
   Genes: 931458.3.227_3.peg or 931458.3.228_4.peg or 931458.3.229_2.peg or 931458.3.230_1.peg

6. Cytochrome oxidase, proton pump (Menaquinol) (CYOmq), EC 1.10.3.12
   4 H+ [cytosol] + Menaquinol 8 [cytosol] + 0.5 O2 [cytosol] => H2O [cytosol] + 4 H+ [extracellular space] + Menaquinone 8 [cytosol]
   Genes: 931458.3.1657_10.peg or 931458.3.1658_9.peg or 931458.3.1659_11.peg or 931458.3.1660_12.peg

7. NADH dehydrogenase (menaquinone-8 & 0 protons) (NADH10), EC 1.6.5.3
   H+ + Menaquinone 8 + NADH => Menaquinol 8 + NAD+  (cytosol)
   Genes: (DH48_RS12015 or DH48_RS12030) or DH48_RS09420

8. cytochrome oxidase bd (menaquinol-8: 2 protons) (CYTBD2), EC 1.10.3.12
   2 H+ [cytosol] + Menaquinol 8 [cytosol] + 0.5 O2 [cytosol] => H2O [cytosol] + 2 H+ [extracellular space] + Menaquinone 8 [cytosol]
   Genes: 931458.3.1685.peg or 931458.3.1686.peg

9. bio1
   0.0079397 10-Formyltetrahydrofolate + 0.0079397 2-Demethylmenaquinone 8 + 0.0079397 5-Methyltetrahydrofolate + 0.0079397 acyl carrier protein + 0.0018061 Peptidoglycan polymer (n subunits) + 0.0079397 Adenosylcobalamin + 0.0018061 Anteisoheptadecanoyllipoteichoic acid (n=24), linked, unsubstituted + 0.0018061 Anteisoheptadecanoyllipoteichoic acid (n=24), linked, N-acetyl-D-glucosamine + 0.0018061 Anteisoheptadecanoyllipoteichoic acid (n=24), linked, D-alanine substituted + 0.0018061 Anteisoheptadecanoyllipoteichoic acid (n=24), linked, glucose substituted + 0.26756 L-alanine + 0.0079397 S-Adenosyl-L-methionine + 0.1934 L-arginine + 0.14833 L-asparagine + 0.14833 L-aspartate + 41.2914 ATP + 0.0079397 calcium(2+) + 0.0079397 Chloride + 0.0085871 cardiolipin (tetraoctadecanoyl, n-C18:0) + 0.0085871 cardiolipin (14-methyl-hexadecanoyl, anteiso-C17) + 0.0085871 cardiolipin (15-methyl-hexadecanoyl, iso-C17) + 0.0079397 CoA + 0.0079397 Co2+ + 0.026124 CTP + 0.0079397 Cu2+ + 0.056954 L-cysteine + 0.018062 dATP + 0.008816 dCTP + 0.008816 dGTP + DNA replication + 0.018062 dTTP + 0.0079397 FAD + 0.0079397 Fe2+ + 0.0079397 Fe3+ + 0.261 L-glutamine + 0.261 L-glutamate + 0.40933 Glycine + 0.0018061 glycerol teichoic acid (n=45), linked, unsubstituted + 0.0018061 glycerol teichoic acid (n=45), linked, D-ala substituted + 0.0018061 glycerol teichoic acid (n=45), linked, glucose substituted + 0.0079397 Reduced glutathione + 0.042403 GTP + 41.257 H+ + 0.081948 L-histidine + 0.0018061 Isoheptadecanoyllipoteichoic acid (n=24), linked, unsubstituted + 0.0018061 Isoheptadecanoyllipoteichoic acid (n=24), linked, N-acetyl-D-glucosamine + 0.0018061 Isoheptadecanoyllipoteichoic acid (n=24), linked, D-alanine substituted + 0.0018061 Isoheptadecanoyllipoteichoic acid (n=24), linked, glucose substituted + 0.27043 L-isoleucine + 0.0079397 potassium + 0.34746 L-leucine + 0.3237 L-lysine + 0.1135 L-methionine + 0.0079397 magnesium + 0.0079397 Mn2+ + 0.0079397 Menaquinone 8 + 0.0079397 NAD+ + 0.0079397 NADP+ + 0.0085871 phosphatidylethanolamine (dioctadecanoyl, n-C18:0) + 0.0085871 Phosphatidylethanolamine (14-methyl-hexadecanoyl, anteiso-C17) + 0.0085871 Phosphatidylethanolamine (15-methyl-hexadecanoyl, iso-C17) + 0.0085871 Phosphatidylglycerol (dioctadecanoyl, n-C18:0) + 0.0085871 Phosphatidylglycerol (14-methyl-hexadecanoyl, anteiso-C17) + 0.0085871 Phosphatidylglycerol (15-methyl-hexadecanoyl, iso-C17) + 0.17619 L-phenylalanine + 0.0079397 Protoheme + 0.16103 L-proline + Protein biosynthesis + 0.0079397 Putrescine + 0.0079397 Pyridoxal 5-phosphate + 0.0079397 Ubiquinone-8 + 0.0079397 Riboflavin + RNA transcription + 0.21675 L-serine + 0.0079397 Siroheme + 0.0079397 sulfate + 0.0079397 Spermidine + 0.0018061 Stearoyllipoteichoic acid (n=24), linked, unsubstituted + 0.0018061 Stearoyllipoteichoic acid (n=24), linked, N-acetyl-D-glucosamine + 0.0018061 Stearoyllipoteichoic acid (n=24), linked, D-alanine substituted + 0.0018061 Stearoyllipoteichoic acid (n=24), linked, glucose substituted + 0.0018061 minor teichoic acid (acetylgalactosamine glucose phosphate, n=30) + 0.001806 teichuronic acid (GlcA + GalNac, 45 repeating unit) + 0.0079397 5,6,7,8-Tetrahydrofolate + 0.0079397 Thiamine diphosphate + 0.18684 L-threonine + 0.054496 L-tryptophan + 0.11104 L-tyrosine + 0.0018061 Undecaprenyl diphosphate + 0.001806 UDP-D-glucuronate + 0.028225 UTP + 0.30772 L-valine + 0.0079397 Zinc => 0.0072242 Peptidoglycan polymer (n-1 subunits) + 41.257 ADP + 0.0079397 apoprotein + Produced biomass + 0.0079397 Cobinamide + 0.0079397 5,6-Dimethylbenzimidazole + 45.354 H2O + 41.2491 phosphate + 0.1849 Diphosphate  (cytosol)

10. Nitrate reductase (Menaquinol-8) (NO3R2), EC 1.7.99.4
   2 H+ [cytosol] + Menaquinol 8 [cytosol] + Nitrate [cytosol] => H2O [cytosol] + 2 H+ [extracellular space] + Menaquinone 8 [cytosol] + Nitrite [cytosol]
   Genes: 931458.3.227_3.peg or 931458.3.228_4.peg or 931458.3.229_2.peg or 931458.3.230_1.peg

11. Trimethylamine N-oxide reductase (menaquinol 8) (TMAOR1), EC 1.6.6.9
   H+ + Menaquinol 8 + Trimethylamine N-oxide => H2O + Menaquinone 8 + trimethylamine  (cytosol)

12. NADH dehydrogenase (demethylmenaquinone-8 & 0 protons) (NADH9), EC 1.6.5.3
   2-Demethylmenaquinone 8 + H+ + NADH => 2-Demethylmenaquinol 8 + NAD+  (cytosol)
   Genes: (DH48_RS12015 or DH48_RS12030) or DH48_RS09420

13. Trimethylamine N-oxide reductase (demethylmenaquinol 8) (TMAOR2), EC 1.6.6.9
   2-Demethylmenaquinol 8 + H+ + Trimethylamine N-oxide => 2-Demethylmenaquinone 8 + H2O + trimethylamine  (cytosol)

Genes: DH48_RS17685, DH48_RS17690, DH48_RS17680, DH48_RS17670, DH48_RS17675, 931458.3.1657_10.peg, 931458.3.1658_9.peg, 931458.3.1659_11.peg, 931458.3.1660_12.peg, 931458.3.1685.peg, 931458.3.1686.peg, DH48_RS12720, DH48_RS12015, DH48_RS12030, DH48_RS09420, 931458.3.227_3.peg, 931458.3.228_4.peg, 931458.3.229_2.peg, 931458.3.230_1.peg